SRR9274813.asm1 (Gibbons-Lab/2021_microbiome_course_data): Starch and sucrose metabolism
Organism: an organism or community that the file does not name
13 reactions and 14 genes.
The model file names no subsystems; reactions are grouped by the subsystem or pathway that their identifiers have in BiGG, VMH, KEGG or MetaCyc, so a group may be only a fragment of its pathway.

1. Beta-glucosidase (BGLA), EC 3.2.1.21, 3.2.1.74
   Cellobiose + H2O <-> 2 D-Glucose  (cytosol)
   Genes: k141_36_4 or k141_36_7 or k141_41_88
   KEGG R00306, R06104; MetaNetX MNXR96241

2. Maltose 6  phosphate glucosidase (MAL6PG), EC 3.2.1.122
   H2O + Maltose 6'-phosphate <-> D-Glucose 6-phosphate + D-Glucose  (cytosol)
   Genes: k141_41_88
   Rhea 20421, 20422; KEGG R00838, R06115; MetaNetX MNXR101336

3. Beta-glucoside kinase (BGLK)
   ATP + Cellobiose + H2O -> ADP + D-Glucose 6-phosphate + D-Glucose + H+  (cytosol)
   Genes: k141_49_192
   MetaNetX MNXR96243

4. FFSD_2
   H2O + Sucrose 6-phosphate -> Beta-D-fructose + D-Glucose 6-phosphate  (cytosol)
   Genes: k141_39_36

5. RXN-12960 (MAK)
   ATP + Maltose <-> ADP + H+ + Alpha-maltose 1-phosphate  (cytosol)
   Genes: k141_20_29

6. Maltosyltransferase  4 units specific (MALTT)
   2 Alpha-maltose 1-phosphate -> Glycogen 4 units linear glucan + 2 Phosphate  (cytosol)
   Genes: k141_43_78

7. 1 4 alpha glucan branching enzyme  glyg4n   bglyg4n (GLBRAN3)
   Glycogen 4 units linear glucan -> Branching glycogen 4 units  (cytosol)
   Genes: k141_21_149

8. Glycogen phosphorylase  4 units (GLCP4)
   Branching glycogen 4 units + 4 Phosphate -> 4 D-Glucose 1-phosphate  (cytosol)
   Genes: k141_41_39

9. Glycogen debranching enzyme  bglyg4n   glyg4n (GLDBRAN3)
   Branching glycogen 4 units -> Glycogen 4 units linear glucan  (cytosol)
   Genes: k141_21_133

10. Glycogen phosphorylase  4 units (GLCP3)
   Glycogen 4 units linear glucan + 4 Phosphate -> 4 D-Glucose 1-phosphate  (cytosol)
   Genes: k141_41_39

11. Isoamylase (ISOAML)
   Branching glycogen 4 units + H2O -> Maltotetraose  (cytosol)
   Genes: k141_21_133

12. Alpha glucosidase (MALT), EC 3.2.1.20
   H2O + Maltose -> 2 D-Glucose  (cytosol)
   Genes: k141_42_14 or k141_6_18 or k141_6_51
   KEGG R00028; MetaNetX MNXR101350

13. MNXR86162 (PEPA)
   Maltose + Phosphate -> H2O + Maltose 6'-phosphate  (cytosol)
   Genes: k141_41_62